Cell wall biosynthesis in Staphylococcus aureus M1063
Subsystem of AGORA2 Staphylococcus aureus M1063, a genome-scale metabolic model of Staphylococcus aureus M1063, version 2.01. It holds 74 reactions and 33 genes.

1. CDP-glycerol polyglycerophosphate glycerophosphotransferase (CDPGLYCGPT)
   N-Acetyl-beta-D-mannosaminyl-1,4-N-acetyl-D- glucosaminyldiphosphoundecaprenol + 45 CDPglycerol ⇌ 45 CMP + 45 proton + Prenol-45n teichoic acid  (cytosol)
   Genes: U5G_RS11515 and unknown gene

2. D-alanine-polyphosphoribitol ligase (ALAPGPL)
   45 D-alanine + 45 ATP + Prenol-45n teichoic acid → 45 AMP + 45 Water + 45 Diphosphate + Prenol-45n teichoic acid-alanine substituted  (cytosol)
   Genes: U5G_RS12900 and U5G_RS12885 and U5G_RS12895 and U5G_RS12890

3. Teichoic acid D-alanine substituted export (TECAAE)
   Peptidoglycan polymer (n-1 subunits) + Prenol-45n teichoic acid-alanine substituted ⇌ glycerol teichoic acid (n=45), linked, D-ala substituted + Undecaprenyl phosphate  (cytosol)
   Genes: (U5G_RS11510 or U5G_RS18205) and (U5G_RS18210 or U5G_RS11505)

4. UDP-N-acetylglucosamine:undecaprenylphosphate N-acetylglucosamine -1-phosphate transferase (ACGAMT), EC 2.7.8.33
   UDP-N-acetyl-alpha-D-glucosamine(2-) + Undecaprenyl phosphate → UMP + Undecaprenyl diphospho N-acetyl-glucosamine  (cytosol)
   Genes: U5G_RS12050

5. Minor teichoic acid synthesis (n=30) (TECA4S)
   Water + 30 UDP-N-acetyl-D-galactosamine(2-) + 30 UDPglucose ⇌ minor teichoic acid (acetylgalactosamine glucose phosphate, n=30) + 30 UDP + 30 UMP  (cytosol)

6. teichuronic acid n=45 unlinked GalNAc-GlcA repeated (TEICH45)
   45 UDP-N-acetyl-D-galactosamine(2-) + 45 UDP-D-glucuronate ⇌ 45 proton + teichuronic acid (GlcA + GalNac, 45 repeating unit) + 45 UDP + 45 UMP  (cytosol)
   Genes: unknown gene and U5G_RS09055 and unknown genes

7. phospho-N-acetylmuramoyl-pentapeptide-transferase (gamma-glutamate) (PAPPT2), EC 2.7.8.13
   UDP-N-acetylmuramoyl-L-alanyl-gamma-D-glutamyl-L-lysyl-D-alanyl-D-alanine + Undecaprenyl phosphate → Undecaprenyl-diphospho-N-acetylmuramoyl-L-alanyl-gamma-D-glutamyl-L-lysyl-D-alanyl-D-alanine + UMP  (cytosol)
   Genes: U5G_RS14155

8. UDP-N-acetylglucosamine-N-acetylmuramyl-(pentapeptide)pyrophosphoryl-undecaprenol N-acetylglucosamine transferase (UAGPT2), EC 2.4.1.227
   Undecaprenyl-diphospho-N-acetylmuramoyl-L-alanyl-gamma-D-glutamyl-L-lysyl-D-alanyl-D-alanine + UDP-N-acetyl-alpha-D-glucosamine(2-) → proton + Undecaprenyl-diphospho-N-acetylmuramoyl-(N-acetylglucosamine)-L-alanyl-gamma-D-glutamyl-L-lysyl-D-alanyl-D-alanine + UDP  (cytosol)
   Genes: U5G_RS15610

9. glutamine synthetase (uaaGgla) (GLNSP2), EC 6.3.1.2
   ATP + Ammonium + Undecaprenyl-diphospho-N-acetylmuramoyl-(N-acetylglucosamine)-L-alanyl-gamma-D-glutamyl-L-lysyl-D-alanyl-D-alanine → ADP + proton + hydrogenphosphate + Undecaprenyl-diphospho-N-acetylmuramoyl-(N-acetylglucosamine)-L-alanyl-D-isoglutaminyl-L-lysyl-D-alanyl-D-alanine  (cytosol)
   Genes: U5G_RS15075

10. phospho-N-acetylmuramoyl-pentapeptide-transferase (meso-2,6-diaminopimelate) (PAPPT3), EC 2.7.8.13
   Undecaprenyl phosphate + UDP-N-acetylmuramoyl-L-alanyl-D-glutamyl-meso-2,6-diaminopimeloyl-D-alanyl-D-alanine → Undecaprenyl-diphospho-N-acetylmuramoyl-L-alanyl-D-glutamyl-meso-2,6-diaminopimeloyl-D-alanyl-D-alanine + UMP  (cytosol)
   Genes: U5G_RS14155

11. UDP-N-acetylglucosamine-N-acetylmuramyl-(pentapeptide)pyrophosphoryl-undecaprenol N-acetylglucosamine transferase (UAGPT3), EC 2.4.1.227
   UDP-N-acetyl-alpha-D-glucosamine(2-) + Undecaprenyl-diphospho-N-acetylmuramoyl-L-alanyl-D-glutamyl-meso-2,6-diaminopimeloyl-D-alanyl-D-alanine → proton + Undecaprenyl-diphospho-N-acetylmuramoyl-(N-acetylglucosamine)-L-ala-D-glu-meso-2,6-diaminopimeloyl-D-ala-D-ala + UDP  (cytosol)
   Genes: U5G_RS15610

12. glutamine synthetase (uaagmda) (GLNSP3), EC 6.3.1.2
   ATP + Ammonium + Undecaprenyl-diphospho-N-acetylmuramoyl-(N-acetylglucosamine)-L-ala-D-glu-meso-2,6-diaminopimeloyl-D-ala-D-ala → ADP + proton + hydrogenphosphate + Undecaprenyl-diphospho-N-acetylmuramoyl-(N-acetylglucosamine)-L-alanyl-D-glutaminyl-meso-2,6-diaminopimeloyl-D-alanyl-D-alanine  (cytosol)
   Genes: U5G_RS15075

13. Peptidoglycan subunit synthesis (PEPGLY)
   Peptidoglycan polymer (n-1 subunits) + proton + Undecaprenyl-diphospho-N-acetylmuramoyl-(N-acetylglucosamine)-L-ala-D-glu-meso-2,6-diaminopimeloyl-D-ala-D-ala → Peptidoglycan polymer (n subunits) + Carbon dioxide + Undecaprenyl diphosphate  (cytosol)
   Genes: U5G_RS15760 or U5G_RS17345

14. undecaprenyl-diphosphatase (UDCPDP), EC 3.6.1.27
   Water + Undecaprenyl diphosphate → proton + hydrogenphosphate + Undecaprenyl phosphate  (cytosol)
   Genes: U5G_RS11735 or U5G_RS04845

15. Teichoic acid glucose substituted export (TECAGE)
   Peptidoglycan polymer (n-1 subunits) + Prenol-45n teichoic acid-glucose substituted ⇌ glycerol teichoic acid (n=45), linked, glucose substituted + Undecaprenyl phosphate  (cytosol)
   Genes: (U5G_RS11510 or U5G_RS18205) and (U5G_RS11505 or U5G_RS18210)

16. Teichoic acid unsubstituted export (TECAUE)
   Peptidoglycan polymer (n-1 subunits) + Prenol-45n teichoic acid ⇌ glycerol teichoic acid (n=45), linked, unsubstituted + Undecaprenyl phosphate  (cytosol)
   Genes: (U5G_RS18210 or U5G_RS11505) and (U5G_RS11510 or U5G_RS18205)

17. Polyglycerol-phosphate alpha-glucosyltransferase (PGPGT)
   Prenol-45n teichoic acid + 45 UDPglucose ⇌ 45 proton + Prenol-45n teichoic acid-glucose substituted + 45 UDP  (cytosol)
   Genes: U5G_RS11155 or U5G_RS11150 or U5G_RS18805

18. glucosamine-1-phosphate N-acetyltransferase (G1PACT), EC 2.3.1.157
   Acetyl-CoA + D-Glucosamine 1-phosphate → N-Acetyl-D-glucosamine 1-phosphate + Coenzyme A + proton  (cytosol)
   Genes: 1158463.3.1202_5_4.peg

19. glutamine synthetase (uaaAgld) (GLNSP1), EC 6.3.1.2
   ATP + Ammonium + Undecaprenyl-diphospho-N-acetylmuramoyl-(N-acetylglucosamine)-L-alanyl-D-glutamyl-L-lysyl-D-alanyl-D-alanine → ADP + proton + hydrogenphosphate + Undecaprenyl-diphospho-N-acetylmuramoyl-(N-acetylglucosamine)-L-alanyl-D-glutaminyl-L-lysyl-D-alanyl-D-alanine  (cytosol)
   Genes: U5G_RS15075

20. Hexadecanoyl(palmitoyl)-glycerol-3-phosphate O-acyltransferase (HDG3PACT)
   Glycerol 3-phosphate + fa6coa,Iso-C16:0 CoA Isohexadecanoyl-CoA ⇌ 1-hexadecanoyl-sn-glycerol 3-phosphate + Coenzyme A  (cytosol)
   Genes: U5G_RS15295 and U5G_RS14385

21. isoheptadecanoyl-UDP-glucosyltransferase (monoglucosyl) (IHDUDPMG)
   1,2-Diisoheptadecanoyl-sn-glycerol + UDPglucose ⇌ proton + Monoglucosyl-1,2 diisoheptadecanoylglycerol + UDP  (cytosol)
   Genes: U5G_RS13300

22. isoheptadecanoyl-UDP-glucosyltransferase (diglucosyl) (IHDUDPG)
   Monoglucosyl-1,2 diisoheptadecanoylglycerol + UDPglucose ⇌ Diglucosyl-1,2 diisoheptadecanoylglycerol + proton + UDP  (cytosol)
   Genes: U5G_RS13300

23. isoheptadecanoyl-lipoteichoic acid synthesis (n=24), linked, unsubstituted (TECA1SI17), EC 2.7.8.12
   24 CDPglycerol + Diglucosyl-1,2 diisoheptadecanoylglycerol ⇌ 24 CMP + 24 proton + Isoheptadecanoyllipoteichoic acid (n=24), linked, unsubstituted  (cytosol)

24. Isoheptadecanoyl-lipoteichoic acid synthesis n=24 linked glucose substituted (TECA2SI17)
   Isoheptadecanoyllipoteichoic acid (n=24), linked, unsubstituted + 24 UDPglucose ⇌ 24 proton + Isoheptadecanoyllipoteichoic acid (n=24), linked, glucose substituted + 24 UDP  (cytosol)
   Genes: U5G_RS11150 or U5G_RS11155 or U5G_RS18805

25. Isoheptadecanoyl-lipoteichoic acid synthesis n=24 unlinked D-alanine substituted (TECA3SI17)
   24 D-alanine + 24 ATP + Isoheptadecanoyllipoteichoic acid (n=24), linked, unsubstituted → 24 AMP + 24 Water + Isoheptadecanoyllipoteichoic acid (n=24), linked, D-alanine substituted + 24 Diphosphate  (cytosol)
   Genes: U5G_RS12900

26. isoheptadecanoyl-lipoteichoic acid synthesis (n=24), linked, N-acetylglucosamine substituted (TECA5SI17), EC 2.7.8.-
   Isoheptadecanoyllipoteichoic acid (n=24), linked, unsubstituted + 24 UDP-N-acetyl-alpha-D-glucosamine(2-) ⇌ 24 proton + Isoheptadecanoyllipoteichoic acid (n=24), linked, N-acetyl-D-glucosamine + 24 UDP  (cytosol)
   Genes: U5G_RS12050

27. isopentadecanoyl-UDP-glucosyltransferase (monoglucosyl) (IPDUDPMG)
   1,2-Diisopentadecanoyl-sn-glycerol + UDPglucose ⇌ proton + Monoglucosyl-1,2 diisopentadecanoylglycerol + UDP  (cytosol)
   Genes: U5G_RS13300

28. isopentadecanoyl-UDP-glucosyltransferase (diglucosyl) (IPDUDPG)
   Monoglucosyl-1,2 diisopentadecanoylglycerol + UDPglucose ⇌ Diglucosyl-1,2 diisopentadecanoylglycerol + proton + UDP  (cytosol)
   Genes: U5G_RS13300

29. isotetradecanoyl-UDP-glucosyltransferase (monoglucosyl) (ITDUDPMG)
   1,2-Diisotetradecanoyl-sn-glycerol + UDPglucose ⇌ proton + Monoglucosyl-1,2 diisotetradecanoylglycerol + UDP  (cytosol)
   Genes: U5G_RS13300

30. isotetradecanoyl-UDP-glucosyltransferase (diglucosyl) (ITDUDPG)
   Monoglucosyl-1,2 diisotetradecanoylglycerol + UDPglucose ⇌ Diglucosyl-1,2 diisotetradecanoylglycerol + proton + UDP  (cytosol)
   Genes: U5G_RS13300

31. isohexadecanoyl-UDP-glucosyltransferase (monoglucosyl) (IXDUDPMG)
   1,2-Diisohexadecanoyl-sn-glycerol + UDPglucose ⇌ proton + Monoglucosyl-1,2 diisohexadecanoylglycerol + UDP  (cytosol)
   Genes: U5G_RS13300

32. isohexadecanoyl-UDP-glucosyltransferase (diglucosyl) (IXDUDPG)
   Monoglucosyl-1,2 diisohexadecanoylglycerol + UDPglucose ⇌ Diglucosyl-1,2 diisohexadecanoylglycerol + proton + UDP  (cytosol)
   Genes: U5G_RS13300

33. Myristoyl-UDP-glucosyltransferase monoglucosyl (MUDPMGT)
   1,2-Diacyl-sn-glycerol (ditetradecanoyl, n-C14:0) + UDPglucose ⇌ proton + Monoglucosyl-1,2 dimyristoylglycerol + UDP  (cytosol)
   Genes: U5G_RS13300

34. Myristoyl-UDP-glucosyltransferase diglucosyl (MUDPDGT)
   Monoglucosyl-1,2 dimyristoylglycerol + UDPglucose ⇌ Diglucosyl-1,2 dimyristoylglycerol + proton + UDP  (cytosol)
   Genes: U5G_RS13300

35. phosphoglucosamine mutase (PGAMT), EC 5.4.2.10
   D-Glucosamine 1-phosphate ⇌ D-Glucosamine 6-phosphate  (cytosol)
   Genes: 1158463.3.192_3.peg or 1158463.3.524_3.peg

36. Palmitoyl-UDP-glucosyltransferase monoglucosyl (PUDPMGT)
   1,2-Diacyl-sn-glycerol (dihexadecanoyl, n-C16:0) + UDPglucose ⇌ proton + Monoglucosyl-1,2 dipalmitoylglycerol + UDP  (cytosol)
   Genes: U5G_RS13300

37. Palmitoyl-UDP-glucosyltransferase diglucosyl (PUDPDGT)
   Monoglucosyl-1,2 dipalmitoylglycerol + UDPglucose ⇌ Diglucosyl-1,2 dipalmitoylglycerol + proton + UDP  (cytosol)
   Genes: U5G_RS13300

38. Stearoyl-glycerol-3-phosphate O-acyltransferase (SGAT)
   Glycerol 3-phosphate + Stearoyl-CoA (n-C18:0CoA) → 1-octadecanoyl-sn-glycerol 3-phosphate + Coenzyme A  (cytosol)
   Genes: U5G_RS15295 and U5G_RS14385

39. Stearoyl-UDP-glucosyltransferase monoglucosyl (SUDPMGT)
   1,2-Diacyl-sn-glycerol (dioctadecanoyl, n-C18:0) + UDPglucose → proton + Monoglucosyl-1,2 distearoylglycerol + UDP  (cytosol)
   Genes: U5G_RS13300

40. Stearoyl-UDP-glucosyltransferase diglucosyl (SUDPDGT)
   Monoglucosyl-1,2 distearoylglycerol + UDPglucose → Diglucosyl-1,2 distearoylglycerol + proton + UDP  (cytosol)
   Genes: U5G_RS13300

41. stearoyl-lipoteichoic acid synthesis (n=24), linked, unsubstituted (TECA1S180), EC 2.7.8.12
   24 CDPglycerol + Diglucosyl-1,2 distearoylglycerol ⇌ 24 CMP + 24 proton + Stearoyllipoteichoic acid (n=24), linked, unsubstituted  (cytosol)

42. Stearoyl-lipoteichoic acsd synthesis n=24 linked glucose substituted (TECA2S180)
   Stearoyllipoteichoic acid (n=24), linked, unsubstituted + 24 UDPglucose ⇌ 24 proton + Stearoyllipoteichoic acid (n=24), linked, glucose substituted + 24 UDP  (cytosol)
   Genes: U5G_RS18805 or U5G_RS11155 or U5G_RS11150

43. Stearoyl-lipoteichoic acid synthesis n=24 unlinked D-alanine substituted (TECA3S180)
   24 D-alanine + 24 ATP + Stearoyllipoteichoic acid (n=24), linked, unsubstituted → 24 AMP + 24 Water + 24 Diphosphate + Stearoyllipoteichoic acid (n=24), linked, D-alanine substituted  (cytosol)
   Genes: U5G_RS12900

44. stearoyl-lipoteichoic acid synthesis (n=24), linked, N-acetylglucosamine substituted (TECA5S180), EC 2.7.8.-
   Stearoyllipoteichoic acid (n=24), linked, unsubstituted + 24 UDP-N-acetyl-alpha-D-glucosamine(2-) ⇌ 24 proton + Stearoyllipoteichoic acid (n=24), linked, N-acetyl-D-glucosamine + 24 UDP  (cytosol)
   Genes: U5G_RS12050

45. Tetradecanoyl-CoA(myristoyl)-glycerol-3-phosphate O-acyltransferase (TDG3PACT)
   Glycerol 3-phosphate + Tetradecanoyl-CoA (n-C14:0CoA) ⇌ 1-tetradecanoyl-sn-glycerol 3-phosphate + Coenzyme A  (cytosol)
   Genes: U5G_RS15295 and U5G_RS14385

46. anteisoheptadecanoyl-lipoteichoic acid synthesis (n=24), linked, unsubstituted (TECA1SAI17), EC 2.7.8.12
   24 CDPglycerol + Diglucosyl-1,2 dianteisoheptadecanoylglycerol ⇌ Anteisoheptadecanoyllipoteichoic acid (n=24), linked, unsubstituted + 24 CMP + 24 proton  (cytosol)

47. Anteisoheptadecanoyl-lipoteichoic acid synthesis n=24 linked glucose substituted (TECA2SAI17)
   Anteisoheptadecanoyllipoteichoic acid (n=24), linked, unsubstituted + 24 UDPglucose ⇌ Anteisoheptadecanoyllipoteichoic acid (n=24), linked, glucose substituted + 24 proton + 24 UDP  (cytosol)
   Genes: U5G_RS18805 or U5G_RS11150 or U5G_RS11155

48. Anteisoheptadecanoyl-lipoteichoic acid synthesis n=24 unlinked D-alanine substituted (TECA3SAI17)
   Anteisoheptadecanoyllipoteichoic acid (n=24), linked, unsubstituted + 24 D-alanine + 24 ATP → Anteisoheptadecanoyllipoteichoic acid (n=24), linked, D-alanine substituted + 24 AMP + 24 Water + 24 Diphosphate  (cytosol)
   Genes: U5G_RS12900

49. anteisoheptadecanoyl-lipoteichoic acid synthesis (n=24), linked, N-acetylglucosamine substituted (TECA5SAI17), EC 2.7.8.-
   Anteisoheptadecanoyllipoteichoic acid (n=24), linked, unsubstituted + 24 UDP-N-acetyl-alpha-D-glucosamine(2-) ⇌ Anteisoheptadecanoyllipoteichoic acid (n=24), linked, N-acetyl-D-glucosamine + 24 proton + 24 UDP  (cytosol)
   Genes: U5G_RS12050

50. Myristoyl-lipoteichoic acid synthesis n=24 linked glucose substituted (TECA2S140)
   Myristoyllipoteichoic acid (n=24), linked, unsubstituted + 24 UDPglucose ⇌ 24 proton + Myristoyllipoteichoic acid (n=24), linked, glucose substituted + 24 UDP  (cytosol)
   Genes: U5G_RS11150 or U5G_RS11155 or U5G_RS18805

51. Palmitoyl-lipoteichoic acid synthesis n=24 linked glucose substituted (TECA2S160)
   Palmitoyllipoteichoic acid (n=24), linked, unsubstituted + 24 UDPglucose ⇌ 24 proton + Palmitoyllipoteichoic acid (n=24), linked, glucose substituted + 24 UDP  (cytosol)
   Genes: U5G_RS11155 or U5G_RS11150 or U5G_RS18805

52. Anteisopentadecanoyl-lipoteichoic acid synthesis n=24 linked glucose substituted (TECA2SAI15)
   Anteisopentadecanoyllipoteichoic acid (n=24), linked, unsubstituted + 24 UDPglucose ⇌ Anteisopentadecanoyllipoteichoic acid (n=24), linked, glucose substituted + 24 proton + 24 UDP  (cytosol)
   Genes: U5G_RS18805 or U5G_RS11155 or U5G_RS11150

53. Isotetradecanoyl-lipoteichoic acid synthesis n=24 linked glucose substituted (TECA2SI14)
   Isotetradecanoyllipoteichoic acid (n=24), linked, unsubstituted + 24 UDPglucose ⇌ 24 proton + Isotetradecanoyllipoteichoic acid (n=24), linked, glucose substituted + 24 UDP  (cytosol)
   Genes: U5G_RS18805 or U5G_RS11150 or U5G_RS11155

54. Isopentadecanoyl-lipoteichoic acid synthesis n=24 linked glucose substituted (TECA2SI15)
   Isopentadecanoyllipoteichoic acid (n=24), linked, unsubstituted + 24 UDPglucose ⇌ 24 proton + Isopentadecanoyllipoteichoic acid (n=24), linked, glucose substituted + 24 UDP  (cytosol)
   Genes: U5G_RS18805 or U5G_RS11150 or U5G_RS11155

55. Isohexadecanoyl-lipoteichoic acid synthesis n=24 linked glucose substituted (TECA2SI16)
   Isohexadecanoyllipoteichoic acid (n=24), linked, unsubstituted + 24 UDPglucose ⇌ 24 proton + Isohexadecanoyllipoteichoic acid (n=24), linked, glucose substituted + 24 UDP  (cytosol)
   Genes: U5G_RS18805 or U5G_RS11150 or U5G_RS11155

56. Myristoyl-lipoteichoic acid synthesis n=24 unlinked D-alanine substituted (TECA3S140)
   24 D-alanine + 24 ATP + Myristoyllipoteichoic acid (n=24), linked, unsubstituted → 24 AMP + 24 Water + Myristoyllipoteichoic acid (n=24), linked, D-alanine substituted + 24 Diphosphate  (cytosol)
   Genes: U5G_RS12900

57. Palmitoyl-lipoteichoic acid synthesis n=24 unlinked D-alanine substituted (TECA3S160)
   24 D-alanine + 24 ATP + Palmitoyllipoteichoic acid (n=24), linked, unsubstituted → 24 AMP + 24 Water + Palmitoyllipoteichoic acid (n=24), linked, D-alanine substituted + 24 Diphosphate  (cytosol)
   Genes: U5G_RS12900

58. Anteisopentadecanoyl-lipoteichoic acid synthesis n=24 unlinked D-alanine substituted (TECA3SAI15)
   Anteisopentadecanoyllipoteichoic acid (n=24), linked, unsubstituted + 24 D-alanine + 24 ATP → Anteisopentadecanoyllipoteichoic acid (n=24), linked, D-alanine substituted + 24 AMP + 24 Water + 24 Diphosphate  (cytosol)
   Genes: U5G_RS12900

59. Isotetradecanoyl-lipoteichoic acid synthesis n=24 unlinked D-alanine substituted (TECA3SI14)
   24 D-alanine + 24 ATP + Isotetradecanoyllipoteichoic acid (n=24), linked, unsubstituted → 24 AMP + 24 Water + Isotetradecanoyllipoteichoic acid (n=24), linked, D-alanine substituted + 24 Diphosphate  (cytosol)
   Genes: U5G_RS12900

60. Isopentadecanoyl-lipoteichoic acid synthesis n=24 unlinked D-alanine substituted (TECA3SI15)
   24 D-alanine + 24 ATP + Isopentadecanoyllipoteichoic acid (n=24), linked, unsubstituted → 24 AMP + 24 Water + Isopentadecanoyllipoteichoic acid (n=24), linked, D-alanine substituted + 24 Diphosphate  (cytosol)
   Genes: U5G_RS12900

61. Isohexadecanoyl-lipoteichoic acid synthesis n=24 unlinked D-alanine substituted (TECA3SI16)
   24 D-alanine + 24 ATP + Isohexadecanoyllipoteichoic acid (n=24), linked, unsubstituted → 24 AMP + 24 Water + Isohexadecanoyllipoteichoic acid (n=24), linked, D-alanine substituted + 24 Diphosphate  (cytosol)
   Genes: U5G_RS12900

62. myristoyl-lipoteichoic acid synthesis (n=24), linked, N-acetylglucosamine substituted (TECA5S140), EC 2.7.8.-
   Myristoyllipoteichoic acid (n=24), linked, unsubstituted + 24 UDP-N-acetyl-alpha-D-glucosamine(2-) ⇌ 24 proton + Myristoyllipoteichoic acid (n=24), linked, N-acetyl-D-glucosamine + 24 UDP  (cytosol)
   Genes: U5G_RS12050

63. palmitoyl-lipoteichoic acid synthesis (n=24), linked, N-acetylglucosamine substituted (TECA5S160), EC 2.7.8.-
   Palmitoyllipoteichoic acid (n=24), linked, unsubstituted + 24 UDP-N-acetyl-alpha-D-glucosamine(2-) ⇌ 24 proton + Palmitoyllipoteichoic acid (n=24), linked, N-acetyl-D-glucosamine + 24 UDP  (cytosol)
   Genes: U5G_RS12050

64. anteisopentadecanoyl-lipoteichoic acid synthesis (n=24), linked, N-acetylglucosamine substituted (TECA5SAI15), EC 2.7.8.-
   Anteisopentadecanoyllipoteichoic acid (n=24), linked, unsubstituted + 24 UDP-N-acetyl-alpha-D-glucosamine(2-) ⇌ Anteisopentadecanoyllipoteichoic acid (n=24), linked, N-acetyl-D-glucosamine + 24 proton + 24 UDP  (cytosol)
   Genes: U5G_RS12050

65. isotetradecanoyl-lipoteichoic acid synthesis (n=24), linked, N-acetylglucosamine substituted (TECA5SI14), EC 2.7.8.-
   Isotetradecanoyllipoteichoic acid (n=24), linked, unsubstituted + 24 UDP-N-acetyl-alpha-D-glucosamine(2-) ⇌ 24 proton + Isotetradecanoyllipoteichoic acid (n=24), linked, N-acetyl-D-glucosamine + 24 UDP  (cytosol)
   Genes: U5G_RS12050

66. isopentadecanoyl-lipoteichoic acid synthesis (n=24), linked, N-acetylglucosamine substituted (TECA5SI15), EC 2.7.8.-
   Isopentadecanoyllipoteichoic acid (n=24), linked, unsubstituted + 24 UDP-N-acetyl-alpha-D-glucosamine(2-) ⇌ 24 proton + Isopentadecanoyllipoteichoic acid (n=24), linked, N-acetyl-D-glucosamine + 24 UDP  (cytosol)
   Genes: U5G_RS12050

67. isohexadecanoyl-lipoteichoic acid synthesis (n=24), linked, N-acetylglucosamine substituted (TECA5SI16), EC 2.7.8.-
   Isohexadecanoyllipoteichoic acid (n=24), linked, unsubstituted + 24 UDP-N-acetyl-alpha-D-glucosamine(2-) ⇌ 24 proton + Isohexadecanoyllipoteichoic acid (n=24), linked, N-acetyl-D-glucosamine + 24 UDP  (cytosol)
   Genes: U5G_RS12050

68. UDP-N-acetylenolpyruvoylglucosamine reductase (UAPGR), EC 1.1.1.158
   proton + Nicotinamide adenine dinucleotide phosphate - reduced + UDP-N-acetyl-3-O-(1-carboxyvinyl)-D-glucosamine → Nicotinamide adenine dinucleotide phosphate + UDP-N-acetylmuramate  (cytosol)
   Genes: U5G_RS12005

69. UDP-N-acetylmuramoyl-L-alanine synthetase (UAMAS), EC 6.3.2.8
   L-alanine + ATP + UDP-N-acetylmuramate → ADP + proton + hydrogenphosphate + UDP-N-acetylmuramoyl-L-alanine  (cytosol)
   Genes: U5G_RS17395

70. UDP-N-acetylmuramoyl-L-alanyl-D-glutamate synthetase (UAMAGS), EC 6.3.2.9
   ATP + D-Glutamate + UDP-N-acetylmuramoyl-L-alanine → ADP + proton + hydrogenphosphate + UDP-N-acetylmuramoyl-L-alanyl-D-glutamate  (cytosol)
   Genes: U5G_RS14160

71. UDP-N-acetylmuramoyl-L-alanyl-D-glutamyl-meso-2,6-diaminopimelate synthetase (UAAGDS), EC 6.3.2.13
   meso-2,6-Diaminoheptanedioate + ATP + UDP-N-acetylmuramoyl-L-alanyl-D-glutamate → ADP + proton + hydrogenphosphate + UDP-N-acetylmuramoyl-L-alanyl-D-gamma-glutamyl-meso-2,6-diaminopimelate  (cytosol)

72. UDP-N-acetylmuramoyl-L-alanyl-D-glutamyl-meso-2,6-diaminopimeloyl-D-alanyl-D-alanine synthetase (UGMDDS), EC 6.3.2.15
   D-Alanyl-D-alanine + ATP + UDP-N-acetylmuramoyl-L-alanyl-D-gamma-glutamyl-meso-2,6-diaminopimelate → ADP + proton + hydrogenphosphate + UDP-N-acetylmuramoyl-L-alanyl-D-glutamyl-meso-2,6-diaminopimeloyl-D-alanyl-D-alanine  (cytosol)

73. Undecaprenyl diphosphate synthase (UDCPDPS), EC 2.5.1.31
   Farnesyl diphosphate + 8 Isopentenyl diphosphate → 8 Diphosphate + Undecaprenyl diphosphate  (cytosol)
   Genes: U5G_RS14835

74. URFGTT, EC 2.1.1.-
   2-Octaprenyl-6-methoxy-1,4-benzoquinone + S-Adenosyl-L-methionine → 2-Octaprenyl-3-methyl-6-methoxy-1,4-benzoquinone + S-Adenosyl-L-homocysteine + proton  (cytosol)
   Genes: 1158463.3.2224_13.peg or 1158463.3.993_13.peg